iYL1228 strain model iKP_SF1197: Nitrogen Metabolism
Organism: Klebsiella pneumoniae strain iKP_SF1197
6 reactions and 4 genes.

- Dopamine + H2O + O2 → 3,4-Dihydroxyphenylacetaldehyde + Hydrogen peroxide + Ammonium in the periplasm. 4-(2-Aminoethyl)-1,2-benzenediol:oxygen oxidoreductase(deaminating)(flavin-containing) (EC 1.4.3.21, 1.4.3.4, 1.4.9.2), encoded by KPSF_03107.
- H+ + NADH + 2 Nitric oxide → H2O + Nitrous oxide + NAD+ in the cytosol. NADH:flavorubredoxin oxidoreductase (EC 1.7.1.14), encoded by KPSF_02757 and KPSF_02758.
- NADH + 2 Nitric oxide + 2 O2 → H+ + NAD+ + 2 Nitrate in the cytosol. Nitric oxide dioxygenase (EC 1.14.12.17), encoded by KPSF_02162.
- NADPH + 2 Nitric oxide + 2 O2 → H+ + NADP+ + 2 Nitrate in the cytosol. Nitric oxide dioxygenase (EC 1.14.12.17), encoded by KPSF_02162.
- H2O + O2 + Phenethylamine → Hydrogen peroxide + Ammonium + Phenylacetaldehyde in the periplasm. Phenethylamine oxidase (EC 1.4.3.21, 1.4.3.22, 1.4.3.4), encoded by KPSF_03107.
- H2O + O2 + Tyramine → 4-Hydroxyphenylacetaldehyde + Hydrogen peroxide + Ammonium in the periplasm. Tyramine:oxygen oxidoreductase(deaminating)(flavin-containing) (periplasm) (EC 1.4.3.21, 1.4.3.22, 1.4.3.4), encoded by KPSF_03107.